One subsystem of 1234_or_mb1_mdr_rdr_dp_mb2_lib_bz_fix (JorgeAEP/JorgeEspejel_MasterThesis), a genome-scale metabolic model of an organism or community that the file does not name: 27 reactions and 30 genes.
The model file names no subsystems; reactions are grouped by the subsystem or pathway that their identifiers have in BiGG, VMH, KEGG or MetaCyc, so a group may be only a fragment of its pathway.

1. Alcohol dehydrogenase (ethanol, NADP), EC 1.1.1.1, 1.1.1.184, 1.1.1.2, 1.1.1.21, 1.1.1.71
   Ethanol + Nicotinamide adenine dinucleotide phosphate <-> Acetaldehyde + H+ + Nicotinamide adenine dinucleotide phosphate - reduced  (cytosol)
   Genes: ECPGAH_03335

2. Enolase, EC 4.2.1.11
   D-Glycerate 2-phosphate <-> H2O + Phosphoenolpyruvate  (cytosol)
   Genes: ECPGAH_04202

3. Pyruvate kinase, EC 2.7.1.40
   ADP + H+ + Phosphoenolpyruvate -> ATP + Pyruvate  (cytosol)
   Genes: ECPGAH_00305 or ECPGAH_02786

4. L-lactate dehydrogenase, EC 1.1.1.27
   L-Lactate + Nicotinamide adenine dinucleotide <-> H+ + Nicotinamide adenine dinucleotide - reduced + Pyruvate  (cytosol)
   Genes: ECPGAH_03122

5. Pyruvate dehydrogenase, EC 1.2.1.51, 1.2.4.1, 1.8.1.4, 2.3.1.12
   Coenzyme A + Nicotinamide adenine dinucleotide + Pyruvate -> Acetyl-CoA + CO2 + Nicotinamide adenine dinucleotide - reduced  (cytosol)
   Genes: ECPGAH_02137 or ECPGAH_02509

6. Glucose-1-phosphatase, EC 3.1.3.10
   D-Glucose 1-phosphate + H2O -> D-Glucose + Phosphate  (cytosol)
   Genes: ECPGAH_03447 or ECPGAH_03770

7. Aldose 1-epimerase (glucose)
   D-Glucose (glc__bD_c) <-> D-Glucose (glc__D_c)  (cytosol)
   Genes: ECPGAH_02028

8. GalMr_2
   Alpha D-glucose <-> D-Glucose  (cytosol)
   Genes: ECPGAH_00543

9. Hexokinase (D-glucose:ATP), EC 2.7.1.1, 2.7.1.2
   ATP + D-Glucose -> ADP + D-Glucose 6-phosphate + H+  (cytosol)
   Genes: ECPGAH_01450 or ECPGAH_02443 or ECPGAH_03588

10. Glucose-6-phosphate phosphatase, EC 3.1.3.58, 3.1.3.9
   D-Glucose 6-phosphate + H2O -> D-Glucose + Phosphate  (cytosol)
   Genes: ECPGAH_03770

11. Glucose-6-phosphate isomerase, EC 5.3.1.9
   D-Glucose 6-phosphate <-> D-Fructose 6-phosphate  (cytosol)
   Genes: ECPGAH_01172

12. Glucose 6 phosphate isomerase, EC 5.3.1.9
   Beta D glucose 6 phosphate <-> D-Fructose 6-phosphate  (cytosol)
   Genes: ECPGAH_01172

13. Phosphofructokinase, EC 2.7.1.11
   ATP + D-Fructose 6-phosphate -> ADP + D-Fructose 1,6-bisphosphate + H+  (cytosol)
   Genes: ECPGAH_03639

14. Fructose-bisphosphate aldolase, EC 4.1.2.13
   D-Fructose 1,6-bisphosphate <-> Dihydroxyacetone phosphate + Glyceraldehyde 3-phosphate  (cytosol)
   Genes: ECPGAH_02814 or ECPGAH_05593

15. Triose-phosphate isomerase, EC 5.3.1.1
   Dihydroxyacetone phosphate <-> Glyceraldehyde 3-phosphate  (cytosol)
   Genes: ECPGAH_02815 or ECPGAH_03940

16. Glyceraldehyde-3-phosphate dehydrogenase, EC 1.2.1.12, 1.2.1.59
   Glyceraldehyde 3-phosphate + Nicotinamide adenine dinucleotide + Phosphate <-> 3-Phospho-D-glyceroyl phosphate + H+ + Nicotinamide adenine dinucleotide - reduced  (cytosol)
   Genes: ECPGAH_02820

17. Glyceraldehyde-3-phosphate dehydrogenase (NAD(P)+) (phosphorylating), EC 1.2.1.13, 1.2.1.59
   3-Phospho-D-glyceroyl phosphate + H+ + Nicotinamide adenine dinucleotide phosphate - reduced -> Glyceraldehyde 3-phosphate + Nicotinamide adenine dinucleotide phosphate + Phosphate  (cytosol)
   Genes: ECPGAH_02820

18. Phosphoglycerate kinase, EC 2.7.2.3
   3-Phospho-D-glycerate + ATP <-> 3-Phospho-D-glyceroyl phosphate + ADP  (cytosol)
   Genes: ECPGAH_02815

19. Fructose-bisphosphatase, EC 3.1.3.11
   D-Fructose 1,6-bisphosphate + H2O -> D-Fructose 6-phosphate + Phosphate  (cytosol)
   Genes: ECPGAH_05824

20. Glucose-6-phosphateisomerase,glycosome
   Alpha-D-glucose 6 phosphate <-> D-Fructose 6-phosphate  (cytosol)
   Genes: ECPGAH_01172

21. Phosphofructokinase (ppi-dependent, EC 2.7.1.90
   D-Fructose 1,6-bisphosphate + H+ + Phosphate -> D-Fructose 6-phosphate + Diphosphate  (cytosol)
   Genes: ECPGAH_03639

22. Glycine-cleavage complex, EC 1.8.1.4
   Dihydrolipolprotein + Nicotinamide adenine dinucleotide -> H+ + Lipoylprotein + Nicotinamide adenine dinucleotide - reduced  (cytosol)
   Genes: ECPGAH_02509

23. Glucose-1-phosphate adenylyltransferase, EC 2.7.7.27
   ATP + D-Glucose 1-phosphate + H+ -> ADPglucose + Diphosphate  (cytosol)
   Genes: ECPGAH_02721 or ECPGAH_02765

24. Phosphoenolpyruvate carboxykinase (GTP), EC 4.1.1.32
   GTP + Oxaloacetate -> CO2 + GDP + Phosphoenolpyruvate  (cytosol)
   Genes: ECPGAH_01737

25. Phosphoglycerate mutase, EC 5.4.2.1, 5.4.2.11, 5.4.2.12
   D-Glycerate 2-phosphate <-> 3-Phospho-D-glycerate  (cytosol)
   Genes: ECPGAH_00739 or ECPGAH_01452 or ECPGAH_05893

26. 1,4-alpha-glucan branching enzyme (glycogen -> bglycogen), EC 2.4.1.18
   Glycogen -> Branching glycogen  (cytosol)
   Genes: ECPGAH_02722

27. Glycogen debranching enzyme (bglycogen -> glycogen), EC 2.4.1.18
   Branching glycogen -> Glycogen  (cytosol)
   Genes: ECPGAH_02717

Genes: ECPGAH_03335, ECPGAH_04202, ECPGAH_02814, ECPGAH_05593, ECPGAH_05824, ECPGAH_03447, ECPGAH_03770, ECPGAH_01172, ECPGAH_02028, ECPGAH_02820, ECPGAH_02509, ECPGAH_02722, ECPGAH_02717, ECPGAH_02721, ECPGAH_02765, ECPGAH_00543, ECPGAH_01450, ECPGAH_02443, ECPGAH_03588, ECPGAH_03122, ECPGAH_02137, ECPGAH_01737, ECPGAH_03639, ECPGAH_02815, ECPGAH_00739, ECPGAH_01452, ECPGAH_05893, ECPGAH_00305, ECPGAH_02786, ECPGAH_03940

Subsystem: Glycolysis / Gluconeogenesis